Exchange and demand reactions in Beduini massiliensis GM1
Subsystem of EMBL GEMs Beduini massiliensis GM1, a genome-scale metabolic model of Beduini massiliensis GM1. It holds 124 reactions.

Boundary reactions, extracellular space, both ways: (S)-Propane-1,2-diol; D-Glucose; H2O; Meso-2,6-Diaminoheptanedioate; H+; 2 Hydroxymethyl phenol; 2-Phosphoglycolate; 3-Oxoadipate; 4-Aminobenzoate; Chloride; 5-Methylthio-D-ribose; 6-Phospho-D-gluconate; L-Arabinose; L Arabinitol; Acetaldehyde; Choline; N-Acetylmuramate; Phosphate; Riboflavin; Ammonium; 2-Oxoglutarate; L-Malate; D-Alanyl-D-alanine; D-Alanine; L-Glutamine; L-Arginine; Cys-Gly; Maltotriose; D Arabinose; Fe3+; Arbutin; L-Lysine; Ornithine; L-Aspartate; Potassium; Cellobiose; Methanol; Alpha Methyl D glucoside; Beta Methylglucoside; Benzoate; Calcium; 1,5-Diaminopentane; Choline sulfate; Magnesium; Mn2+; Co2+; Zinc; Formate; CO2; Cu2+; O2; L-Glutamate; Deoxyadenosine; Deoxycytidine; 2-Dehydro-3-deoxy-D-gluconate; D-Lactate; H2; Fe2+; Enterochelin; Fe-enterobactin; Folate; D-Fructose; Fumarate; D-Galactose; Reduced glutathione; D-Gluconate; Glycerol 3-phosphate; Guanine; Hydrogen sulfide; 4-Hydroxyphenylacetate; Hydroquinone; Hypoxanthine; Indole 3 acetaldehyde; L-Idonate; Lactose; L-alanine-L-glutamate; L-Lactate; Maltopentaose; D-Mannose 1-phosphate; D-Mannose 6-phosphate; Two linked disacharide pentapeptide murein units (uncrosslinked, middle of chain); Two disacharide linked murein units, pentapeptide crosslinked tetrapeptide (A2pm->D-ala) (middle of chain); Two disacharide linked murein units, pentapeptide corsslinked tripeptide (A2pm->A2pm) (middle of chain); Three linked disacharide pentapeptide murein units (uncrosslinked, middle of chain); Three disacharide linked murein units (pentapeptide crosslinked tetrapeptide (A2pm->D-ala) tetrapeptide corsslinked tetrapeptide (A2pm->D-ala)) (middle of chain); Two disacharide linked murein units, tetrapeptide corsslinked tetrapeptide (A2pm->D-ala) (middle of chain); Three disacharide linked murein units (tetrapeptide crosslinked tetrapeptide (A2pm->D-ala) & tetrapeptide corsslinked tetrapeptide (A2pm->D-ala)) (middle of chain); Two linked disacharide pentapeptide and tetrapeptide murein units (uncrosslinked, middle of chain); Two linked disacharide tetrapeptide murein units (uncrosslinked, middle of chain); Two linked disacharide tetrapeptide and tripeptide murein units (uncrosslinked, middle of chain); Two linked disacharide pentapeptide and tripeptide murein units (uncrosslinked, middle of chain); Melibiose; L-Methionine; L methionine R oxide; Undecaprenyl-diphospho-N-acetylmuramoyl-(N-acetylglucosamine)-L-ala-D-glu-meso-2,6-diaminopimeloyl-D-ala-D-ala; Undecaprenyl diphosphate; NMN; Nicotinamide; Nitrite; Undecaprenyl diphosphate galactose-rhamnose-mannose-abequose-acetyl; Phthiocerol dimycocerosate A (Mtb); Phenylpropanoate; D-O-Phosphoserine; Putrescine; Pullulan (n=1200 repeat units, alpha-1,4 and alph-1,6 bounds); Pyruvate; Sulfate; L-Tryptophan; Raffinose; Ribitol; Spermidine; Urea; Salmochelin-S4-Fe-III; Salmochelin-S4; Salicin; Sulfur; Sulfoacetate; Thiamin; Undecaprenyl phosphate; Uracil; Xanthine.
Boundary reactions, cytosol, leaves the system: 5'-deoxyribose; Lipoate (protein bound); Siroheme.